One subsystem of NT5051 (franciscozorrilla/melanie_screen_GEMs), a genome-scale metabolic model of an organism or community that the file does not name: 3 reactions and 2 genes.
The model file names no subsystems; reactions are grouped by the subsystem or pathway that their identifiers have in BiGG, VMH, KEGG or MetaCyc, so a group may be only a fragment of its pathway.

- L-2-Amino-3-oxobutanoate + CoA → Acetyl-CoA + Glycine in the cytosol. Glycine C acetyltransferase  irreversible (EC 2.3.1.37), encoded by NZ_JAHOKL010000001_1_72.
- L-Allo-threonine → Acetaldehyde + Glycine in the cytosol. L-allo-Threonine Aldolase (EC 4.1.2.5), encoded by NZ_JAHOKL010000010_1_17.
- L-Threonine → Acetaldehyde + Glycine in the cytosol. Threonine aldolase (EC 4.1.2.5), encoded by NZ_JAHOKL010000010_1_17.

Genes: NZ_JAHOKL010000001_1_72, NZ_JAHOKL010000010_1_17

Subsystem: Glycine, serine, alanine, and threonine metabolism